# Microbial metabolism in diverse environments - Neobacillus cucumis (part 1 of 2)
KEGG pathway ncm01120
Organism: Neobacillus cucumis (Prokaryotes > Bacteria > Bacilli > Neobacillus)
Genes are placed on KEGG's reference pathway by orthology. The organism may not use every step.
Only part of this genome's gene assignments is listed here.
Class: Pathway map

Pentose phosphate pathway (Pentose phosphate cycle) (module M00004, complete in this genome)
1. beta-D-Glucose 6-phosphate <=> D-Glucono-1,5-lactone 6-phosphate. beta-D-Glucose 6-phosphate + NADP+ <=> D-Glucono-1,5-lactone 6-phosphate + NADPH + H+ (R02736, EC 1.1.1.363, 1.1.1.49). Catalysed by glucose-6-phosphate 1-dehydrogenase: zwf (QNK12_22125), zwf (QNK12_22535). Alternatively: beta-D-Glucose 6-phosphate + NAD+ <=> D-Glucono-1,5-lactone 6-phosphate + NADH + H+ (R10907, EC 1.1.1.363). Catalysed by glucose-6-phosphate 1-dehydrogenase: zwf.
2. D-Glucono-1,5-lactone 6-phosphate <=> 6-Phospho-D-gluconate. D-Glucono-1,5-lactone 6-phosphate + H2O <=> 6-Phospho-D-gluconate (R02035, EC 3.1.1.31). Catalysed by 6-phosphogluconolactonase: QNK12_03010, QNK12_25515.
3. 6-Phospho-D-gluconate <=> D-Ribulose 5-phosphate. 6-Phospho-D-gluconate + NADP+ <=> D-Ribulose 5-phosphate + CO2 + NADPH + H+ (R01528, EC 1.1.1.44). Catalysed by 6-phosphogluconate dehydrogenase: gndA (QNK12_05625), gndA (QNK12_22115), gndA (QNK12_26110). Alternatively: 6-Phospho-D-gluconate + NAD+ <=> D-Ribulose 5-phosphate + CO2 + NADH + H+ (R10221, EC 1.1.1.343). Catalysed by 6-phosphogluconate dehydrogenase: gndA.
4. D-Ribulose 5-phosphate <=> D-Xylulose 5-phosphate (R01529, EC 5.1.3.1). Catalysed by ribulose-phosphate 3-epimerase: rpe (QNK12_08875).
5. From the product of step 3: D-Ribulose 5-phosphate <=> D-Ribose 5-phosphate. D-Ribose 5-phosphate <=> D-Ribulose 5-phosphate (R01056, EC 5.3.1.6). Catalysed by ribose 5-phosphate isomerase A: rpiA (QNK12_18515); ribose 5-phosphate isomerase B: rpiB (QNK12_17310), rpiB (QNK12_30290).
6. D-Ribose 5-phosphate + D-Xylulose 5-phosphate <=> Sedoheptulose 7-phosphate + D-Glyceraldehyde 3-phosphate. Sedoheptulose 7-phosphate + D-Glyceraldehyde 3-phosphate <=> D-Ribose 5-phosphate + D-Xylulose 5-phosphate (R01641, EC 2.2.1.1). Catalysed by transketolase: QNK12_07080, QNK12_07085, tkt (QNK12_09800), tkt (QNK12_27965), tkt (QNK12_28255).
7. Sedoheptulose 7-phosphate + D-Glyceraldehyde 3-phosphate <=> D-Erythrose 4-phosphate + D-Fructose 6-phosphate (R08575, EC 2.2.1.2). Catalysed by transaldolase: fsa (QNK12_18510), fsa (QNK12_30360).
8. D-Erythrose 4-phosphate + D-Xylulose 5-phosphate <=> D-Fructose 6-phosphate + D-Glyceraldehyde 3-phosphate. D-Fructose 6-phosphate + D-Glyceraldehyde 3-phosphate <=> D-Erythrose 4-phosphate + D-Xylulose 5-phosphate (R01067, EC 2.2.1.1). Catalysed by transketolase: QNK12_07080, QNK12_07085, tkt.
9. D-Fructose 6-phosphate <=> alpha-D-Glucose 6-phosphate. alpha-D-Glucose 6-phosphate <=> D-Fructose 6-phosphate (R13199, EC 5.3.1.9). Catalysed by glucose-6-phosphate isomerase: QNK12_22120, QNK12_26070.
10. alpha-D-Glucose 6-phosphate <=> beta-D-Glucose 6-phosphate (R02739, EC 5.3.1.9). Catalysed by glucose-6-phosphate isomerase: QNK12_22120, QNK12_26070.

Formaldehyde assimilation, ribulose monophosphate pathway (module M00345, complete in this genome)
1. D-Ribulose 5-phosphate + Formaldehyde <=> D-arabino-Hex-3-ulose 6-phosphate (R05338, EC 4.1.2.43). Catalysed by 3-hexulose-6-phosphate synthase: QNK12_20395, hxlA (QNK12_22135).
2. D-arabino-Hex-3-ulose 6-phosphate <=> D-Fructose 6-phosphate (R05339, EC 5.3.1.27). Catalysed by 6-phospho-3-hexuloisomerase: hxlB (QNK12_20390), hxlB (QNK12_22140).
3. D-Fructose 6-phosphate <=> D-Fructose 1,6-bisphosphate. ATP + D-Fructose 6-phosphate <=> ADP + D-Fructose 1,6-bisphosphate (R00756, EC 2.7.1.11). Catalysed by 6-phosphofructokinase 1: pfkA (QNK12_24270).
4. D-Fructose 1,6-bisphosphate <=> D-Glyceraldehyde 3-phosphate. D-Fructose 1,6-bisphosphate <=> Glycerone phosphate + D-Glyceraldehyde 3-phosphate (R01068, EC 4.1.2.13). Catalysed by fructose-bisphosphate aldolase, class II: QNK12_30365.

Assimilatory sulfate reduction, sulfate => H2S (module M00176, complete in this genome)
1. Sulfate <=> Adenylyl sulfate. ATP + Sulfate <=> Diphosphate + Adenylyl sulfate (R00529, EC 2.7.7.4). Catalysed by sulfate adenylyltransferase: sat (QNK12_02420), sat (QNK12_10685).
2. Adenylyl sulfate <=> 3'-Phosphoadenylyl sulfate. ATP + Adenylyl sulfate <=> ADP + 3'-Phosphoadenylyl sulfate (R00509, EC 2.7.1.25). Catalysed by adenylylsulfate kinase: cysC (QNK12_02425), cysC (QNK12_10690).
3. 3'-Phosphoadenylyl sulfate <=> Sulfite. Thioredoxin + 3'-Phosphoadenylyl sulfate <=> Thioredoxin disulfide + Sulfite + Adenosine 3',5'-bisphosphate (R02021, EC 1.8.4.8). Catalysed by phosphoadenosine phosphosulfate reductase: QNK12_02410, QNK12_10680.
4. Sulfite <=> Hydrogen sulfide. Hydrogen sulfide + 3 NADP+ + 3 H2O <=> Sulfite + 3 NADPH + 3 H+ (R00858, EC 1.8.1.2). Catalysed by sulfite reductase (NADPH) flavoprotein alpha-component: QNK12_02395, QNK12_18255; sulfite reductase (NADPH) hemoprotein beta-component: cysI (QNK12_02400).

Assimilatory nitrate reduction, nitrate => ammonia (module M00531, complete in this genome)
1. Nitrate <=> Nitrite. Nitrite + Acceptor + H2O <=> Nitrate + Reduced acceptor (R00798, EC 1.7.99.-). Catalysed by nitrate reductase / nitrite oxidoreductase, alpha subunit: QNK12_13040; nitrate reductase / nitrite oxidoreductase, beta subunit: narH (QNK12_13045); assimilatory nitrate reductase catalytic subunit: QNK12_12850; nitrate reductase gamma subunit: narI (QNK12_13055).
2. Nitrite <=> Ammonia. Ammonia + 3 NAD+ + 2 H2O <=> Nitrite + 3 NADH + 3 H+ (R00787, EC 1.7.1.4). Catalysed by nitrite reductase [NAD(P)H] small subunit: nirD (QNK12_01745), nirD (QNK12_12860); nitrite reductase [NAD(P)H] large subunit: nirB (QNK12_12845), nirB (QNK12_12855). Alternatively: Ammonia + 3 NADP+ + 2 H2O <=> Nitrite + 3 NADPH + 3 H+ (R00789, EC 1.7.1.4). Catalysed by nitrite reductase [NAD(P)H] small subunit: nirD; nitrite reductase [NAD(P)H] large subunit: nirB.

Phosphate acetyltransferase-acetate kinase pathway, acetyl-CoA => acetate (module M00579, complete in this genome)
1. Acetyl-CoA <=> Acetyl phosphate. Acetyl-CoA + Orthophosphate <=> CoA + Acetyl phosphate (R00230, EC 2.3.1.8). Catalysed by phosphate acetyltransferase: pta (QNK12_30525); putative phosphotransacetylase: QNK12_17340, pduL (QNK12_17455).
2. Acetyl phosphate <=> Acetate. ATP + Acetate <=> ADP + Acetyl phosphate (R00315, EC 2.7.2.1). Catalysed by acetate kinase: QNK12_18315, QNK12_24385.

CAM (Crassulacean acid metabolism), dark (module M00168, complete in this genome)
1. Phosphoenolpyruvate + CO2 <=> Oxaloacetate. Orthophosphate + Oxaloacetate <=> H2O + Phosphoenolpyruvate + CO2 (R00345, EC 4.1.1.31). Catalysed by phosphoenolpyruvate carboxylase: ppc (QNK12_07855).
2. Oxaloacetate <=> (S)-Malate. (S)-Malate + NAD+ <=> Oxaloacetate + NADH + H+ (R00342, EC 1.1.1.37). Catalysed by malate dehydrogenase: mdh (QNK12_19065), mdh (QNK12_24235).

Reductive pentose phosphate cycle (Calvin cycle) (module M00165, partly present)
1. CO2 + D-Ribulose 1,5-bisphosphate <=> 3-Phospho-D-glycerate. Reaction R00024.
2. 3-Phospho-D-glycerate <=> 3-Phospho-D-glyceroyl phosphate. ATP + 3-Phospho-D-glycerate <=> ADP + 3-Phospho-D-glyceroyl phosphate (R01512, EC 2.7.2.3). Catalysed by phosphoglycerate kinase: QNK12_26575.
3. 3-Phospho-D-glyceroyl phosphate <=> D-Glyceraldehyde 3-phosphate. D-Glyceraldehyde 3-phosphate + Orthophosphate + NAD+ <=> 3-Phospho-D-glyceroyl phosphate + NADH + H+ (R01061, EC 1.2.1.12, 1.2.1.59). Catalysed by glyceraldehyde 3-phosphate dehydrogenase (phosphorylating): gap (QNK12_26580); glyceraldehyde-3-phosphate dehydrogenase (NAD(P)+) (phosphorylating): QNK12_24195. Alternatively: D-Glyceraldehyde 3-phosphate + Orthophosphate + NADP+ <=> 3-Phospho-D-glyceroyl phosphate + NADPH + H+ (R01063, EC 1.2.1.59). Catalysed by glyceraldehyde-3-phosphate dehydrogenase (NAD(P)+) (phosphorylating): QNK12_24195.
4. D-Glyceraldehyde 3-phosphate <=> Glycerone phosphate (R01015, EC 5.3.1.1). Catalysed by triosephosphate isomerase (TIM): tpiA (QNK12_17315), tpiA (QNK12_26570).
5. D-Glyceraldehyde 3-phosphate + Glycerone phosphate <=> D-Fructose 1,6-bisphosphate. Reaction R01068 (QNK12_30365), as in step 4 of module M00345.
6. D-Fructose 1,6-bisphosphate <=> D-Fructose 6-phosphate. D-Fructose 1,6-bisphosphate + H2O <=> D-Fructose 6-phosphate + Orthophosphate (R00762, EC 3.1.3.11). Catalysed by fructose-1,6-bisphosphatase II: glpX (QNK12_30350).
7. D-Fructose 6-phosphate + D-Glyceraldehyde 3-phosphate <=> D-Erythrose 4-phosphate + D-Xylulose 5-phosphate. Reaction R01067 (QNK12_07080, QNK12_07085, tkt), as in step 8 of module M00004.
8. D-Erythrose 4-phosphate + Glycerone phosphate <=> Sedoheptulose 1,7-bisphosphate. Sedoheptulose 1,7-bisphosphate <=> Glycerone phosphate + D-Erythrose 4-phosphate (R01829, EC 4.1.2.13). Catalysed by fructose-bisphosphate aldolase, class II: QNK12_30365.
9. From the product of step 7: D-Erythrose 4-phosphate + D-Fructose 6-phosphate <=> Sedoheptulose 7-phosphate + D-Glyceraldehyde 3-phosphate. Reaction R08575 (fsa), as in step 7 of module M00004.
10. From the product of step 8: Sedoheptulose 1,7-bisphosphate <=> Sedoheptulose 7-phosphate. Reaction R01845.
11. Sedoheptulose 7-phosphate + D-Glyceraldehyde 3-phosphate <=> D-Ribose 5-phosphate + D-Xylulose 5-phosphate. Reaction R01641 (QNK12_07080, QNK12_07085, tkt), as in step 6 of module M00004.
12. D-Ribose 5-phosphate <=> D-Ribulose 5-phosphate. Reaction R01056 (rpiA, rpiB), as in step 5 of module M00004.
13. From the product of step 11: D-Xylulose 5-phosphate <=> D-Ribulose 5-phosphate. Reaction R01529 (rpe), as in step 4 of module M00004.
14. D-Ribulose 5-phosphate <=> D-Ribulose 1,5-bisphosphate. Reaction R01523.

Reductive citrate cycle (Arnon-Buchanan cycle) (module M00173, partly present)
1. Acetyl-CoA <=> Pyruvate. 2 Reduced ferredoxin + Acetyl-CoA + CO2 + 2 H+ <=> 2 Oxidized ferredoxin + Pyruvate + CoA (R01196, EC 1.2.7.1, 1.2.7.11). Catalysed by pyruvate ferredoxin oxidoreductase alpha subunit: QNK12_07965, QNK12_16160; pyruvate ferredoxin oxidoreductase gamma subunit: QNK12_07960, QNK12_16165; 2-oxoglutarate/2-oxoacid ferredoxin oxidoreductase subunit alpha: QNK12_09310; 2-oxoglutarate/2-oxoacid ferredoxin oxidoreductase subunit beta: QNK12_09315.
2. Pyruvate <=> Phosphoenolpyruvate. ATP + Pyruvate + Orthophosphate <=> AMP + Phosphoenolpyruvate + Diphosphate (R00206, EC 2.7.9.1). Catalysed by pyruvate, orthophosphate dikinase: ppdK (QNK12_19275).
3. Phosphoenolpyruvate <=> Oxaloacetate. Reaction R00345 (ppc), as in step 1 of module M00168.
4. Oxaloacetate <=> (S)-Malate. Reaction R00342 (mdh), as in step 2 of module M00168.
5. (S)-Malate <=> Fumarate. (S)-Malate <=> Fumarate + H2O (R01082, EC 4.2.1.2). Catalysed by fumarate hydratase, class I: QNK12_04280; fumarate hydratase, class II: fumC (QNK12_06015).
6. Fumarate <=> Succinate. Quinone + Succinate <=> Hydroquinone + Fumarate (R02164, EC 1.3.5.1). Catalysed by succinate dehydrogenase flavoprotein subunit: sdhA (QNK12_24020); succinate dehydrogenase iron-sulfur subunit: QNK12_18800, sdhB (QNK12_24015).
7. Succinate <=> Succinyl-CoA. ATP + Succinate + CoA <=> ADP + Orthophosphate + Succinyl-CoA (R00405, EC 6.2.1.5). Catalysed by succinyl-CoA synthetase alpha subunit: sucD (QNK12_09020); succinyl-CoA synthetase beta subunit: sucC (QNK12_09015).
8. Succinyl-CoA <=> 2-Oxoglutarate. 2 Reduced ferredoxin + Succinyl-CoA + CO2 + 2 H+ <=> 2 Oxidized ferredoxin + 2-Oxoglutarate + CoA (R01197, EC 1.2.7.11, 1.2.7.3). Catalysed by 2-oxoglutarate/2-oxoacid ferredoxin oxidoreductase subunit alpha: QNK12_09310; 2-oxoglutarate/2-oxoacid ferredoxin oxidoreductase subunit beta: QNK12_09315.
9. 2-Oxoglutarate <=> Isocitrate. Isocitrate + NADP+ <=> 2-Oxoglutarate + CO2 + NADPH + H+ (R00267, EC 1.1.1.42). Catalysed by isocitrate dehydrogenase: icd (QNK12_24240).
10. Isocitrate <=> cis-Aconitate. Isocitrate <=> cis-Aconitate + H2O (R01900, EC 4.2.1.3). Catalysed by aconitate hydratase: acnA (QNK12_03005), acnA (QNK12_16935).
11. cis-Aconitate <=> Citrate. Citrate <=> cis-Aconitate + H2O (R01325, EC 4.2.1.3). Catalysed by aconitate hydratase: acnA.
12. Citrate <=> (3S)-Citryl-CoA. Reaction R01322.
13. (3S)-Citryl-CoA <=> Oxaloacetate + Acetyl-CoA. Reaction R00354.

Catechol meta-cleavage, catechol => acetyl-CoA / 4-methylcatechol => propanoyl-CoA (module M00569, partly present)
1. Catechol <=> 2-Hydroxymuconate semialdehyde. Reaction R00816.
2. 2-Hydroxymuconate semialdehyde <=> 2-Hydroxymuconate. 2-Hydroxymuconate semialdehyde + NAD+ + H2O <=> 2-Hydroxymuconate + NADH + H+ (R02762, EC 1.2.1.85). Catalysed by aminomuconate-semialdehyde/2-hydroxymuconate-6-semialdehyde dehydrogenase: QNK12_05485.
3. 2-Hydroxymuconate <=> gamma-Oxalocrotonate (R03966, EC 5.3.2.6). Catalysed by 4-oxalocrotonate tautomerase: QNK12_30495.
4. gamma-Oxalocrotonate <=> 2-Hydroxy-2,4-pentadienoate. gamma-Oxalocrotonate <=> 2-Hydroxy-2,4-pentadienoate + CO2 (R02602, EC 4.1.1.77). Catalysed by 2-oxo-3-hexenedioate decarboxylase: QNK12_05495.
5. 2-Hydroxy-2,4-pentadienoate <=> 4-Hydroxy-2-oxopentanoate. 2-Hydroxy-2,4-pentadienoate + H2O <=> 4-Hydroxy-2-oxopentanoate (R02601, EC 4.2.1.80). Catalysed by 2-keto-4-pentenoate hydratase: QNK12_05490.
6. 4-Hydroxy-2-oxopentanoate <=> Pyruvate + Acetaldehyde. Acetaldehyde + Pyruvate <=> 4-Hydroxy-2-oxopentanoate (R00750, EC 4.1.3.39). Catalysed by 4-hydroxy 2-oxovalerate aldolase: dmpG (QNK12_05505), QNK12_09590, QNK12_25615.
7. Acetaldehyde <=> Acetyl-CoA. Acetaldehyde + CoA + NAD+ <=> Acetyl-CoA + NADH + H+ (R00228, EC 1.2.1.10). Catalysed by acetaldehyde dehydrogenase (acetylating): QNK12_17465, QNK12_19090; acetaldehyde dehydrogenase / alcohol dehydrogenase: adhE (QNK12_09515); acetaldehyde dehydrogenase: QNK12_05500.
8. New starting compound: 4-Methylcatechol <=> 2-Hydroxy-5-methyl-cis,cis-muconic semialdehyde. Reaction R05295.
9. 2-Hydroxy-5-methyl-cis,cis-muconic semialdehyde <=> 2-Hydroxy-5-methyl-cis,cis-muconate. 2-Hydroxy-5-methyl-cis,cis-muconic semialdehyde + NAD+ + H2O <=> 2-Hydroxy-5-methyl-cis,cis-muconate + NADH + H+ (R05353, EC 1.2.1.85). Catalysed by aminomuconate-semialdehyde/2-hydroxymuconate-6-semialdehyde dehydrogenase: QNK12_05485.
10. 2-Hydroxy-5-methyl-cis,cis-muconate <=> 2-Oxo-5-methyl-cis-muconate (R05389, EC 5.3.2.6). Catalysed by 4-oxalocrotonate tautomerase: QNK12_30495.
11. 2-Oxo-5-methyl-cis-muconate <=> 2-Hydroxy-cis-hex-2,4-dienoate. 2-Oxo-5-methyl-cis-muconate <=> 2-Hydroxy-cis-hex-2,4-dienoate + CO2 (R05374, EC 4.1.1.77). Catalysed by 2-oxo-3-hexenedioate decarboxylase: QNK12_05495.
12. 2-Hydroxy-cis-hex-2,4-dienoate <=> 4-Hydroxy-2-oxohexanoic acid. Reaction R05864.
13. 4-Hydroxy-2-oxohexanoic acid <=> Pyruvate + Propanal. Reaction R05298.
14. Propanal <=> Propanoyl-CoA. Reaction R09097.

Lysine degradation, bacteria, L-lysine => glutarate => succinate/acetyl-CoA (module M00957, partly present)
1. L-Lysine <=> 5-Aminopentanamide. Reaction R00449.
2. 5-Aminopentanamide <=> 5-Aminopentanoate. 5-Aminopentanamide + H2O <=> 5-Aminopentanoate + Ammonia (R02273, EC 3.5.1.30). Catalysed by 5-aminopentanamidase: QNK12_02235.
3. 5-Aminopentanoate <=> 5-Oxopentanoate. 5-Aminopentanoate + 2-Oxoglutarate <=> 5-Oxopentanoate + L-Glutamate (R02274, EC 2.6.1.48). Catalysed by 4-aminobutyrate aminotransferase / (S)-3-amino-2-methylpropionate transaminase / 5-aminovalerate transaminase: gabT (QNK12_02240), gabT (QNK12_05050), gabT (QNK12_25250).
4. 5-Oxopentanoate <=> Glutarate. 5-Oxopentanoate + NAD+ + H2O <=> Glutarate + NADH + H+ (R02401, EC 1.2.1.20). Catalysed by succinate-semialdehyde dehydrogenase / glutarate-semialdehyde dehydrogenase: QNK12_05055, QNK12_15360, QNK12_18330, QNK12_25245.
5. Glutarate + 2-Oxoglutarate <=> (S)-2-Hydroxyglutarate + Succinate. Glutarate + 2-Oxoglutarate + Oxygen <=> (S)-2-Hydroxyglutarate + Succinate + CO2 (R12216, EC 1.14.11.64). Catalysed by glutarate dioxygenase: glaH (QNK12_05030).
6. (S)-2-Hydroxyglutarate <=> 2-Oxoglutarate. (S)-2-Hydroxyglutarate + Quinone <=> 2-Oxoglutarate + Hydroquinone (R12217, EC 1.1.5.13). Catalysed by (S)-2-hydroxyglutarate dehydrogenase: lhgO (QNK12_05025).
7. From the product of step 4: Glutarate <=> Glutaryl-CoA. Reaction R13035.
8. Glutaryl-CoA <=> Crotonoyl-CoA. Reaction R02488.
9. Crotonoyl-CoA <=> (S)-3-Hydroxybutanoyl-CoA. (S)-3-Hydroxybutanoyl-CoA <=> Crotonoyl-CoA + H2O (R03026, EC 4.2.1.17). Catalysed by enoyl-CoA hydratase: QNK12_10440; enoyl-CoA hydratase: QNK12_24060.
10. (S)-3-Hydroxybutanoyl-CoA <=> Acetoacetyl-CoA. (S)-3-Hydroxybutanoyl-CoA + NAD+ <=> Acetoacetyl-CoA + NADH + H+ (R01975, EC 1.1.1.35). Catalysed by 3-hydroxyacyl-CoA dehydrogenase: QNK12_26380.
11. Acetoacetyl-CoA <=> Acetyl-CoA. 2 Acetyl-CoA <=> CoA + Acetoacetyl-CoA (R00238, EC 2.3.1.16, 2.3.1.9). Catalysed by acetyl-CoA C-acetyltransferase: QNK12_03320, QNK12_07770, QNK12_10330, QNK12_13985, QNK12_18865, QNK12_18925, QNK12_19900, QNK12_20605, QNK12_30425; acetyl-CoA acyltransferase: QNK12_03760, QNK12_26375.

Phenylacetate degradation, phenylaxetate => acetyl-CoA/succinyl-CoA (module M00878, partly present)
1. Phenylacetic acid <=> Phenylacetyl-CoA. ATP + Phenylacetic acid + CoA <=> AMP + Diphosphate + Phenylacetyl-CoA (R02539, EC 6.2.1.30). Catalysed by phenylacetate-CoA ligase: paaF (QNK12_10410), paaF (QNK12_13955).
2. Phenylacetyl-CoA <=> 2-(1,2-Epoxy-1,2-dihydrophenyl)acetyl-CoA. Phenylacetyl-CoA + Oxygen + NADPH + H+ <=> 2-(1,2-Epoxy-1,2-dihydrophenyl)acetyl-CoA + H2O + NADP+ (R09838, EC 1.14.13.149). Catalysed by ring-1,2-phenylacetyl-CoA epoxidase subunit PaaA: paaG (QNK12_10415), QNK12_26005; ring-1,2-phenylacetyl-CoA epoxidase subunit PaaB: paaB (QNK12_10420); ring-1,2-phenylacetyl-CoA epoxidase subunit PaaC: paaC (QNK12_10425); ring-1,2-phenylacetyl-CoA epoxidase subunit PaaD: paaJ (QNK12_10430).
3. 2-(1,2-Epoxy-1,2-dihydrophenyl)acetyl-CoA <=> 2-Oxepin-2(3H)-ylideneacetyl-CoA (R09837, EC 5.3.3.18). Catalysed by 2-(1,2-epoxy-1,2-dihydrophenyl)acetyl-CoA isomerase: QNK12_10445, QNK12_18895, QNK12_20120.
4. 2-Oxepin-2(3H)-ylideneacetyl-CoA <=> 3-Oxo-5,6-dehydrosuberyl-CoA semialdehyde. Reaction R09836.
5. 3-Oxo-5,6-dehydrosuberyl-CoA semialdehyde <=> 3-Oxo-5,6-dehydrosuberyl-CoA. Reaction R09820.
6. 3-Oxo-5,6-dehydrosuberyl-CoA <=> 5-Carboxy-2-pentenoyl-CoA. 3-Oxo-5,6-dehydrosuberyl-CoA + CoA <=> 5-Carboxy-2-pentenoyl-CoA + Acetyl-CoA (R09839, EC 2.3.1.223). Catalysed by 2-(1,2-epoxy-1,2-dihydrophenyl)acetyl-CoA isomerase: QNK12_10445, QNK12_18895, QNK12_20120.
7. 5-Carboxy-2-pentenoyl-CoA <=> (3S)-3-Hydroxyadipyl-CoA. 5-Carboxy-2-pentenoyl-CoA + H2O <=> (3S)-3-Hydroxyadipyl-CoA (R06942, EC 4.2.1.17). Catalysed by enoyl-CoA hydratase: QNK12_10440.
8. (3S)-3-Hydroxyadipyl-CoA <=> 3-Oxoadipyl-CoA. (3S)-3-Hydroxyadipyl-CoA + NAD+ <=> 3-Oxoadipyl-CoA + NADH + H+ (R06941, EC 1.1.1.157). Catalysed by 3-hydroxybutyryl-CoA dehydrogenase: QNK12_10455, QNK12_18815, QNK12_19325, QNK12_19925, QNK12_28360, QNK12_30420.
9. 3-Oxoadipyl-CoA <=> Succinyl-CoA. Succinyl-CoA + Acetyl-CoA <=> CoA + 3-Oxoadipyl-CoA (R00829, EC 2.3.1.16). Catalysed by acetyl-CoA acyltransferase: QNK12_03760, QNK12_26375.

Denitrification, nitrate => nitrogen (module M00529, partly present)
1. Nitrate <=> Nitrite. Reaction R00798 (QNK12_13040, narH, QNK12_12850, narI), as in step 1 of module M00531.
2. Nitrite <=> Nitric oxide. Nitric oxide + H2O + Ferricytochrome c <=> Nitrite + Ferrocytochrome c + H+ (R00783, EC 1.7.2.1). Catalysed by nitrite reductase (NO-forming): QNK12_27135. Alternatively: Nitric oxide + H2O + Oxidized azurin <=> Nitrite + Reduced azurin + H+ (R00785, EC 1.7.2.1). Catalysed by nitrite reductase (NO-forming): QNK12_27135.
3. Nitric oxide <=> Nitrous oxide. 2 Nitric oxide + 2 Ferrocytochrome c + 2 H+ <=> Nitrous oxide + 2 Ferricytochrome c + H2O (R00294, EC 1.7.2.5). Catalysed by nitric oxide reductase subunit B: QNK12_21700.
4. Nitrous oxide <=> Nitrogen. Nitrogen + 2 Ferricytochrome c + H2O <=> Nitrous oxide + 2 Ferrocytochrome c + 2 H+ (R02804, EC 1.7.2.4). Catalysed by nitrous-oxide reductase: nosZ (QNK12_30590).

Semi-phosphorylative Entner-Doudoroff pathway, gluconate => glycerate-3P (module M00308, partly present)
1. D-Gluconic acid <=> 2-Dehydro-3-deoxy-D-gluconate. Reaction R01538.
2. 2-Dehydro-3-deoxy-D-gluconate <=> 2-Dehydro-3-deoxy-6-phospho-D-gluconate. ATP + 2-Dehydro-3-deoxy-D-gluconate <=> ADP + 2-Dehydro-3-deoxy-6-phospho-D-gluconate (R01541, EC 2.7.1.45). Catalysed by 2-dehydro-3-deoxygluconokinase: QNK12_20415, QNK12_28395.
3. 2-Dehydro-3-deoxy-6-phospho-D-gluconate <=> D-Glyceraldehyde 3-phosphate + Pyruvate (R05605, EC 4.1.2.14). Catalysed by 2-dehydro-3-deoxyphosphogluconate aldolase / (4S)-4-hydroxy-2-oxoglutarate aldolase: eda (QNK12_20405).
4. D-Glyceraldehyde 3-phosphate <=> 3-Phospho-D-glyceroyl phosphate. Reaction R01061 (gap, QNK12_24195), as in step 3 of module M00165. Alternatively: Reaction R01063 (QNK12_24195), as in step 3 of module M00165.
5. 3-Phospho-D-glyceroyl phosphate <=> 3-Phospho-D-glycerate. Reaction R01512 (QNK12_26575), as in step 2 of module M00165.

Methylcitrate cycle (module M00982, partly present)
1. Oxaloacetate + Propanoyl-CoA <=> 2-Methylcitrate. 2-Methylcitrate + CoA <=> Propanoyl-CoA + Oxaloacetate + H2O (R00931, EC 2.3.3.5). Catalysed by 2-methylcitrate synthase: citZ (QNK12_24245).
2. 2-Methylcitrate <=> 2-Methyl-trans-aconitate. Reaction R11263.
3. 2-Methyl-trans-aconitate <=> (Z)-But-2-ene-1,2,3-tricarboxylate. Reaction R11264.
4. (Z)-But-2-ene-1,2,3-tricarboxylate <=> (2S,3R)-3-Hydroxybutane-1,2,3-tricarboxylate. (2S,3R)-3-Hydroxybutane-1,2,3-tricarboxylate <=> (Z)-But-2-ene-1,2,3-tricarboxylate + H2O (R04425, EC 4.2.1.99). Catalysed by aconitate hydratase A / 2-methylisocitrate dehydratase: acnA.
5. (2S,3R)-3-Hydroxybutane-1,2,3-tricarboxylate <=> Succinate. (2S,3R)-3-Hydroxybutane-1,2,3-tricarboxylate <=> Pyruvate + Succinate (R00409, EC 4.1.3.30). Catalysed by isocitrate/methylisocitrate lyase: aceA (QNK12_01770).
6. Succinate <=> Fumarate. Reaction R02164 (sdhA, QNK12_18800, sdhB), as in step 6 of module M00173.
7. Fumarate <=> (S)-Malate. Reaction R01082 (QNK12_04280, fumC), as in step 5 of module M00173.
8. (S)-Malate <=> Oxaloacetate. Reaction R00342 (mdh), as in step 2 of module M00168. Alternatively: (S)-Malate + Quinone <=> Oxaloacetate + Hydroquinone (R00361, EC 1.1.5.4). Catalysed by malate dehydrogenase (quinone): QNK12_20650, QNK12_30955.

Galacturonate degradation, bacteria, galacturonate => pyruvate + glyceraldehyde-3P (module M00631, partly present)
1. D-Galacturonate <=> D-Tagaturonate (R01983, EC 5.3.1.12). Catalysed by glucuronate isomerase: uxaC (QNK12_05615).
2. D-Tagaturonate <=> D-Altronate. Reaction R02555.
3. D-Altronate <=> 2-Dehydro-3-deoxy-D-gluconate. D-Altronate <=> 2-Dehydro-3-deoxy-D-gluconate + H2O (R01540, EC 4.2.1.7). Catalysed by altronate dehydratase small subunit: QNK12_03455; altronate dehydratase large subunit: QNK12_03460.
4. 2-Dehydro-3-deoxy-D-gluconate <=> 2-Dehydro-3-deoxy-6-phospho-D-gluconate. Reaction R01541 (QNK12_20415, QNK12_28395), as in step 2 of module M00308.
5. 2-Dehydro-3-deoxy-6-phospho-D-gluconate <=> Pyruvate + D-Glyceraldehyde 3-phosphate. Reaction R05605 (eda), as in step 3 of module M00308.

Further reactions
  Acetyl-CoA <=> Malonyl-CoA. ATP + Acetyl-CoA + HCO3- <=> ADP + Orthophosphate + Malonyl-CoA (R00742, EC 6.4.1.2). Catalysed by acetyl-CoA carboxylase, biotin carboxylase subunit: QNK12_08560, accC (QNK12_10290), accC (QNK12_20640), accC (QNK12_22710), accC (QNK12_27185); acetyl-CoA carboxylase carboxyl transferase subunit alpha: accA (QNK12_24275); acetyl-CoA carboxylase carboxyl transferase subunit beta: accD (QNK12_24280); acetyl-CoA carboxylase biotin carboxyl carrier protein: QNK12_10295, accB (QNK12_20635), QNK12_20645, accB (QNK12_22715), accB (QNK12_27190).
  3-Hydroxypropionyl-CoA <=> Propenoyl-CoA. 3-Hydroxypropionyl-CoA <=> Propenoyl-CoA + H2O (R03045, EC 4.2.1.116, 4.2.1.17). Catalysed by enoyl-CoA hydratase: QNK12_10440; 3-hydroxypropionyl-coenzyme A dehydratase: QNK12_18795.
  Propanoyl-CoA <=> (S)-Methylmalonyl-CoA. ATP + Propanoyl-CoA + HCO3- <=> ADP + Orthophosphate + (S)-Methylmalonyl-CoA (R01859, EC 6.4.1.3). Catalysed by propionyl-CoA carboxylase beta subunit: QNK12_20610, QNK12_22555.
  (S)-Methylmalonyl-CoA <=> (R)-Methylmalonyl-CoA. (R)-Methylmalonyl-CoA <=> (S)-Methylmalonyl-CoA (R02765, EC 5.1.99.1). Catalysed by methylmalonyl-CoA/ethylmalonyl-CoA epimerase: mce (QNK12_20615), mce (QNK12_22560).
  (R)-Methylmalonyl-CoA <=> Succinyl-CoA (R00833, EC 5.4.99.2). Catalysed by methylmalonyl-CoA mutase: scpA (QNK12_20625), QNK12_20630, scpA (QNK12_22590), QNK12_22595.
  (R)-2-Hydroxybutane-1,2,4-tricarboxylate <=> (Z)-But-1-ene-1,2,4-tricarboxylate. (R)-2-Hydroxybutane-1,2,4-tricarboxylate <=> (Z)-But-1-ene-1,2,4-tricarboxylate + H2O (R03444, EC 4.2.1.114). Catalysed by methanogen homoaconitase large subunit: QNK12_15500.
  (Z)-But-1-ene-1,2,4-tricarboxylate <=> Homoisocitrate. Homoisocitrate <=> (Z)-But-1-ene-1,2,4-tricarboxylate + H2O (R04371, EC 4.2.1.114). Catalysed by methanogen homoaconitase large subunit: QNK12_15500.
  (R)-2-Hydroxybutane-1,2,4-tricarboxylate <=> Homoisocitrate (R09720, EC 4.2.1.114). Catalysed by methanogen homoaconitase large subunit: QNK12_15500.
  (R)-(Homo)2-citrate <=> cis-(Homo)2-aconitate. (R)-(Homo)2-citrate <=> cis-(Homo)2-aconitate + H2O (R10392, EC 4.2.1.114). Catalysed by methanogen homoaconitase large subunit: QNK12_15500.
  cis-(Homo)2-aconitate <=> (-)-threo-Iso(homo)2-citrate. cis-(Homo)2-aconitate + H2O <=> (-)-threo-Iso(homo)2-citrate (R10393, EC 4.2.1.114). Catalysed by methanogen homoaconitase large subunit: QNK12_15500.
  (R)-(Homo)2-citrate <=> (-)-threo-Iso(homo)2-citrate (R10391, EC 4.2.1.114). Catalysed by methanogen homoaconitase large subunit: QNK12_15500.
  (R)-(Homo)3-citrate <=> cis-(Homo)3-aconitate. (R)-(Homo)3-citrate <=> cis-(Homo)3-aconitate + H2O (R10395, EC 4.2.1.114). Catalysed by methanogen homoaconitase large subunit: QNK12_15500.
  cis-(Homo)3-aconitate <=> (-)-threo-Iso(homo)3-citrate. cis-(Homo)3-aconitate + H2O <=> (-)-threo-Iso(homo)3-citrate (R10396, EC 4.2.1.114). Catalysed by methanogen homoaconitase large subunit: QNK12_15500.
  (R)-(Homo)3-citrate <=> (-)-threo-Iso(homo)3-citrate (R10394, EC 4.2.1.114). Catalysed by methanogen homoaconitase large subunit: QNK12_15500.
  Acetoacetyl-CoA <=> (R)-3-Hydroxybutanoyl-CoA. (R)-3-Hydroxybutanoyl-CoA + NADP+ <=> Acetoacetyl-CoA + NADPH + H+ (R01977, EC 1.1.1.36). Catalysed by acetoacetyl-CoA reductase: phbB (QNK12_10355).
  (R)-3-Hydroxybutanoyl-CoA <=> Crotonoyl-CoA. (R)-3-Hydroxybutanoyl-CoA <=> Crotonoyl-CoA + H2O (R03027, EC 4.2.1.55). Catalysed by 3-hydroxybutyryl-CoA dehydratase: QNK12_19520.
  (2S)-Ethylmalonyl-CoA <=> (2R)-Ethylmalonyl-CoA (R09979, EC 5.1.99.1). Catalysed by methylmalonyl-CoA/ethylmalonyl-CoA epimerase: mce.
  Oxaloacetate + Acetyl-CoA <=> Citrate. Citrate + CoA <=> Acetyl-CoA + H2O + Oxaloacetate (R00351, EC 2.3.3.1, 2.3.3.5). Catalysed by citrate synthase: QNK12_20660, citZ.
  Isocitrate <=> Oxalosuccinate. Isocitrate + NADP+ <=> Oxalosuccinate + NADPH + H+ (R01899, EC 1.1.1.42). Catalysed by isocitrate dehydrogenase: icd.
  Oxalosuccinate <=> 2-Oxoglutarate. Oxalosuccinate <=> 2-Oxoglutarate + CO2 (R00268, EC 1.1.1.42). Catalysed by isocitrate dehydrogenase: icd.
  2-Oxoglutarate <=> L-Glutamate. L-Glutamate + NADP+ + H2O <=> 2-Oxoglutarate + Ammonia + NADPH + H+ (R00248, EC 1.4.1.13, 1.4.1.4). Catalysed by glutamate dehydrogenase (NADP+): gdhA (QNK12_30810); glutamate synthase (NADPH) large chain: QNK12_05265.
  Glycine <=> L-Serine. 5,10-Methylenetetrahydrofolate + Glycine + H2O <=> Tetrahydrofolate + L-Serine (R00945, EC 2.1.2.1). Catalysed by glycine hydroxymethyltransferase: QNK12_16455, glyA (QNK12_24830), glyA (QNK12_30280).
  Hydroxypyruvate <=> D-Glycerate. D-Glycerate + NAD+ <=> Hydroxypyruvate + NADH + H+ (R01388, EC 1.1.1.26). Catalysed by glyoxylate reductase: QNK12_26215.
  D-Glycerate <=> 2-Phospho-D-glycerate. D-Glycerate + ATP <=> 2-Phospho-D-glycerate + ADP (R08572, EC 2.7.1.165). Catalysed by glycerate 2-kinase: QNK12_10645.
  2-Phospho-D-glycerate <=> Phosphoenolpyruvate. 2-Phospho-D-glycerate <=> Phosphoenolpyruvate + H2O (R00658, EC 4.2.1.11). Catalysed by enolase 1/2/3: eno (QNK12_26560).
  Acetate <=> Acetyl-CoA. ATP + Acetate + CoA <=> AMP + Diphosphate + Acetyl-CoA (R00235, EC 6.2.1.1). Catalysed by acetyl-CoA synthetase: QNK12_10285, QNK12_24430, acsA (QNK12_24495).
  Formate + Tetrahydrofolate <=> 10-Formyltetrahydrofolate. Tetrahydrofolate + Formate + ATP <=> ADP + Orthophosphate + 10-Formyltetrahydrofolate (R00943, EC 6.3.4.3). Catalysed by formate--tetrahydrofolate ligase: QNK12_09395.
  10-Formyltetrahydrofolate <=> 5,10-Methenyltetrahydrofolate. 5,10-Methenyltetrahydrofolate + H2O <=> 10-Formyltetrahydrofolate + H+ (R01655, EC 3.5.4.9). Catalysed by methylenetetrahydrofolate dehydrogenase (NADP+) / methenyltetrahydrofolate cyclohydrolase: QNK12_02975, QNK12_09400.
  5,10-Methenyltetrahydrofolate <=> 5,10-Methylenetetrahydrofolate. 5,10-Methylenetetrahydrofolate + NADP+ <=> 5,10-Methenyltetrahydrofolate + NADPH (R01220, EC 1.5.1.5). Catalysed by methylenetetrahydrofolate dehydrogenase (NADP+) / methenyltetrahydrofolate cyclohydrolase: QNK12_02975, QNK12_09400.
  5,10-Methylenetetrahydrofolate <=> 5-Methyltetrahydrofolate. 5-Methyltetrahydrofolate + NAD+ <=> 5,10-Methylenetetrahydrofolate + NADH + H+ (R07168, EC 1.5.1.54). Catalysed by methionine synthase / methylenetetrahydrofolate reductase (NADH): QNK12_25795.
  Fumarate <=> Succinate. Fumarate + Coenzyme M + Coenzyme B <=> Succinate + Coenzyme M 7-mercaptoheptanoylthreonine-phosphate heterodisulfide (R10660, EC 1.3.4.1). Catalysed by fumarate reductase (CoM/CoB) subunit A: QNK12_18805.
  Cadaverine <=> 5-Aminopentanal. Cadaverine + 2-Oxoglutarate <=> 5-Aminopentanal + L-Glutamate (R12214, EC 2.6.1.82). Catalysed by putrescine aminotransferase: QNK12_25255.
  Maleic acid <=> Fumarate (R01087, EC 5.2.1.1). Catalysed by maleate isomerase: QNK12_07180.
  Phosphoenolpyruvate <=> (2R)-O-Phospho-3-sulfolactate. (2R)-O-Phospho-3-sulfolactate <=> Sulfite + Phosphoenolpyruvate (R07476, EC 4.4.1.19). Catalysed by phosphosulfolactate synthase: QNK12_10670.
  (2R)-3-Sulfolactate <=> 3-Sulfopyruvate. (2R)-3-Sulfolactate + NAD+ <=> 3-Sulfopyruvate + NADH + H+ (R07136, EC 1.1.1.37). Catalysed by malate dehydrogenase: mdh.
  L-Aspartate <=> 4-Phospho-L-aspartate. ATP + L-Aspartate <=> ADP + 4-Phospho-L-aspartate (R00480, EC 2.7.2.4). Catalysed by aspartate kinase: dapG (QNK12_09185), QNK12_20480, QNK12_24035.
  4-Phospho-L-aspartate <=> L-Aspartate 4-semialdehyde. L-Aspartate 4-semialdehyde + Orthophosphate + NADP+ <=> 4-Phospho-L-aspartate + NADPH + H+ (R02291, EC 1.2.1.11). Catalysed by aspartate-semialdehyde dehydrogenase: asd (QNK12_09180).
  Ascorbate <=> L-Ascorbate 6-phosphate. Protein N(pi)-phospho-L-histidine + Ascorbate <=> Protein histidine + L-Ascorbate 6-phosphate (R07671, EC 2.7.1.194). Catalysed by ascorbate PTS system EIIA or EIIAB component: QNK12_27985; ascorbate PTS system EIIB component: QNK12_27980; ascorbate PTS system EIIC component: QNK12_27975.
  3-Oxopropanoate <=> Acetyl-CoA. 3-Oxopropanoate + CoA + NAD+ <=> Acetyl-CoA + CO2 + NADH + H+ (R00705, EC 1.2.1.18, 1.2.1.27). Catalysed by malonate-semialdehyde dehydrogenase (acetylating) / methylmalonate-semialdehyde dehydrogenase: QNK12_17355, QNK12_27885.
  3-Oxopropanoate <=> Acetyl-CoA. 3-Oxopropanoate + CoA + NADP+ <=> Acetyl-CoA + CO2 + NADPH + H+ (R00706, EC 1.2.1.18). Catalysed by malonate-semialdehyde dehydrogenase (acetylating) / methylmalonate-semialdehyde dehydrogenase: QNK12_17355, QNK12_27885.
